Pathway: Ribosome - Arthrobacter sp. OVS8
KEGG pathway arto03010
Organism: Arthrobacter sp. OVS8 (Prokaryotes > Bacteria > Bacillati > Actinomycetota)
Projected from a reference pathway through KEGG orthologs, so not all of it need apply to this organism.
Only part of this genome's gene assignments is listed here.
Class: Genetic Information Processing > Translation

[Genes]
rplA (PJ267_19430): large subunit ribosomal protein L1 [K02863]
rplJ (PJ267_19445): large subunit ribosomal protein L10 [K02864]
rplO (PJ267_19625): large subunit ribosomal protein L15 [K02876]
rplQ (PJ267_19675): large subunit ribosomal protein L17 [K02879]
rplT (PJ267_06660): large subunit ribosomal protein L20 [K02887]
rplU (PJ267_01940): large subunit ribosomal protein L21 [K02888]
rplV (PJ267_19560): large subunit ribosomal protein L22 [K02890]
rpmA (PJ267_01945): large subunit ribosomal protein L27 [K02899]
rpmC (PJ267_19575): large subunit ribosomal protein L29 [K02904]
rpmD (PJ267_19620): large subunit ribosomal protein L30 [K02907]
rpmH (PJ267_14300): large subunit ribosomal protein L34 [K02914]
rpmI (PJ267_06665): large subunit ribosomal protein L35 [K02916]
rplE (PJ267_19595): large subunit ribosomal protein L5 [K02931]
rplL (PJ267_19450): large subunit ribosomal protein L7/L12 [K02935]
rpsK (PJ267_19665): small subunit ribosomal protein S11 [K02948]
rpsM (PJ267_19660): small subunit ribosomal protein S13 [K02952]
rpsO (PJ267_06885): small subunit ribosomal protein S15 [K02956]
rpsP (PJ267_01395): small subunit ribosomal protein S16 [K02959]
rpsQ (PJ267_19580): small subunit ribosomal protein S17 [K02961]
rpsD (PJ267_02745): small subunit ribosomal protein S4 [K02986]
rpsE (PJ267_19615): small subunit ribosomal protein S5 [K02988]
